One subsystem of Lactobacillus plantarum strain CIF17A5 (Tjmoutinho/Lactobacillus), a genome-scale metabolic model of Lactiplantibacillus plantarum: 6 reactions and 3 genes.
The model file names no subsystems; reactions are grouped by the subsystem or pathway that their identifiers have in BiGG, VMH, KEGG or MetaCyc, so a group may be only a fragment of its pathway.

1. chenodeoxycholoyltaurine amidohydrolase, EC 3.5.1.24, 3.5.1.74
   H2O + Taurochenodeoxycholate ⇌ Taurine + Chenodiol  (cytosol)
   Genes: 1590_._343_._peg_._497

2. Taurocholate amidohydrolase, EC 3.5.1.24
   H2O + Taurocholate ⇌ Taurine + Cholate  (cytosol)
   Genes: 1590_._343_._peg_._497

3. Glycocholate amidohydrolase, EC 3.5.1.24
   H2O + Glycocholate ⇌ Glycine + Cholate  (cytosol)
   Genes: 1590_._343_._peg_._497

4. Glycochenodeoxycholate amidohydrolase, EC 3.5.1.24
   H2O + Glycochenodeoxycholate ⇌ Glycine + Chenodiol  (cytosol)
   Genes: 1590_._343_._peg_._497

5. 3alpha,7alpha,12alpha-trihydroxy-5beta-cholanoyl-CoA:propanoyl-CoA C-acyltransferase, EC 2.3.1.176
   Propionyl-CoA + Choloyl-CoA ⇌ CoA + 3alpha,7alpha,12alpha-Trihydroxy-5beta-24-oxocholestanoyl-CoA  (cytosol)
   Genes: 1590_._343_._peg_._2686 or 1590_._343_._peg_._2776

6. Propanoyl-CoA:acetyl-CoA C-acyltransferase, EC 2.3.1.176
   Propionyl-CoA + Chenodeoxycholoyl-CoA ⇌ CoA + 3alpha,7alpha-Dihydroxy-5beta-24-oxocholestanoyl-CoA  (cytosol)
   Genes: 1590_._343_._peg_._2686 or 1590_._343_._peg_._2776

Subsystem: Primary bile acid biosynthesis